One subsystem of Shewanella_sediminis_HAW-EB3_SEED_model (yw595/SEED), a genome-scale metabolic model of Shewanella sediminis: 4 reactions and 3 genes.

reaction | equation | compartment | EC | gene rule | PMID
sedoheptulose 7-phosphate isomerase | Sedoheptulose7-phosphate <=> D-Glycero-D-manno-heptose7-phosphate | cytosol | 5.-.-.- | peg.3801 | -
D-glycero-D-manno-heptose 7-phosphate kinase | ATP + D-Glycero-D-manno-heptose7-phosphate <=> ADP + D-Glycero-D-manno-heptose1-7-bisphosphate | cytosol | 2.7.-.- | peg.3385 | -
D-glycero-D-manno-heptose 1,7-bisphosphate phosphatase | H2O + D-Glycero-D-manno-heptose1-7-bisphosphate => Phosphate + H+ + D-Glycero-D-manno-heptose1-phosphate | cytosol | 3.1.-.- | peg.1572 | -
D-glycero-D-manno-hepose 1-phosphate adenyltransferase | ATP + D-Glycero-D-manno-heptose1-phosphate <=> PPi + ADP-D-glycero-D-manno-heptose | cytosol | 2.7.-.- | peg.3385 | -

Subsystem: LOS core oligosaccharide biosynthesis